KBase model GCF_000463505.1: Cysteine and methionine metabolism
Organism: Streptococcus anginosus C238
12 reactions and 11 genes.
The model file names no subsystems; reactions are grouped by the subsystem or pathway that their identifiers have in BiGG, VMH, KEGG or MetaCyc, so a group may be only a fragment of its pathway.

1. acetyl-CoA:L-serine O-acetyltransferase (rxn00423_c0), EC 2.3.1.30
   Acetyl-CoA + L-Serine -> CoA + O-Acetyl-L-serine  (cytosol)
   Genes: SANR_RS09010

2. O3-acetyl-L-serine:hydrogen-sulfide 2-amino-2-carboxyethyltransferase (rxn00649_c0), EC 2.5.1.47, 2.5.1.65
   H2S + O-Acetyl-L-serine -> Acetate + L-Cysteine  (cytosol)
   Genes: SANR_RS02225

3. O-Acetyl-L-homoserine succinate-lyase (adding cysteine) (rxn02302_c0), EC 2.5.1.48
   L-Cysteine + O-Acetyl-L-homoserine <-> Acetate + H+ + Cystathionine  (cytosol)
   Genes: SANR_RS02465

4. L-Cysteine hydrogen-sulfide-lyase (deaminating; pyruvate-forming) (rxn00566_c0), EC 4.1.99.1, 4.4.1.1, 4.4.1.28
   H2O + L-Cysteine -> NH3 + Pyruvate + H+ + H2S  (cytosol)
   Genes: SANR_RS04185

5. Methylthioadenosine methylthioribohydrolase (rxn01021_c0), EC 3.2.2.16, 3.2.2.9
   H2O + 5-Methylthioadenosine <-> Adenine + 5-Methylthio-D-ribose  (cytosol)
   Genes: SANR_RS02720

6. S-Adenosyl-L-homocysteine homocysteinylribohydrolase (rxn00143_c0), EC 3.2.2.9
   H2O + S-Adenosyl-homocysteine <-> Adenine + S-Ribosylhomocysteine  (cytosol)
   Genes: SANR_RS02720

7. 5-Methyltetrahydropteroyltri-L-glutamate:L-homocysteine S-methyltransferase (rxn03052_c0), EC 2.1.1.14
   Homocysteine + 5-Methyltetrahydropteroyltri-L-glutamate <-> L-Methionine + Tetrahydropteroyltri-L-glutamate  (cytosol)
   Genes: SANR_RS09275 and SANR_RS09385

8. ATP:L-methionine S-adenosyltransferase (rxn00126_c0), EC 2.5.1.6
   H2O + ATP + L-Methionine -> Phosphate + PPi + S-Adenosyl-L-methionine + H+  (cytosol)
   Genes: SANR_RS04825

9. L-methionine:oxidized-thioredoxin S-oxidoreductase (rxn06077_c0), EC 1.8.4.13, 1.8.4.14
   H2O + L-Methionine + trdox <-> L-Methionine S-oxide + trdrd  (cytosol)
   Genes: SANR_RS09455 and SANR_RS05005

10. Succinyl-CoA:L-homoserine O-succinyltransferase (rxn01304_c0), EC 2.3.1.46
   Succinyl-CoA + L-Homoserine -> CoA + O-Succinyl-L-homoserine  (cytosol)
   Genes: SANR_RS03360

11. O-Succinyl-L-homoserine succinate-lyase (deaminating; 2-oxobutanoate-forming) (rxn00740_c0), EC 2.5.1.48, 4.3.1.-
   H2O + O-Succinyl-L-homoserine -> NH3 + Succinate + H+ + 2-Oxobutyrate  (cytosol)
   Genes: SANR_RS02465

12. 5-Methyltetrahydrofolate:L-homocysteine S-methyltransferase (rxn00693_c0), EC 2.1.1.13
   Homocysteine + 5-Methyltetrahydrofolate -> L-Methionine + Tetrahydrofolate  (cytosol)